A KEGG organism pathway
Organism: Streptococcus pneumoniae G54 (serotype 19F) (Prokaryotes > Bacteria > Bacilli > Streptococcus)
Genes are placed on KEGG's reference pathway by orthology. The organism may not use every step.

## Reaction sequence 1
1) beta-D-Glucose 6-phosphate => D-Glucono-1,5-lactone 6-phosphate. beta-D-Glucose 6-phosphate + NADP+ <=> D-Glucono-1,5-lactone 6-phosphate + NADPH + H+ (R02736, EC 1.1.1.363, 1.1.1.49). Catalysed by glucose-6-phosphate 1-dehydrogenase: zwf (SPG_1133). Alternatively: beta-D-Glucose 6-phosphate + NAD+ <=> D-Glucono-1,5-lactone 6-phosphate + NADH + H+ (R10907, EC 1.1.1.363). Catalysed by glucose-6-phosphate 1-dehydrogenase: zwf.
2) D-Glucono-1,5-lactone 6-phosphate => 6-Phospho-D-gluconate. D-Glucono-1,5-lactone 6-phosphate + H2O <=> 6-Phospho-D-gluconate (R02035, EC 3.1.1.31). Catalysed by 6-phosphogluconolactonase: SPG_1428.
3) 6-Phospho-D-gluconate => D-Ribulose 5-phosphate. 6-Phospho-D-gluconate + NADP+ <=> D-Ribulose 5-phosphate + CO2 + NADPH + H+ (R01528, EC 1.1.1.44). Catalysed by 6-phosphogluconate dehydrogenase: gnd (SPG_0341). Alternatively: 6-Phospho-D-gluconate + NAD+ <=> D-Ribulose 5-phosphate + CO2 + NADH + H+ (R10221, EC 1.1.1.343). Catalysed by 6-phosphogluconate dehydrogenase: gnd.

## Reaction sequence 2 (genes listed for only part of it)
1) beta-D-Glucose 6-phosphate => D-Glucono-1,5-lactone 6-phosphate. Reaction R02736 (zwf), as in step 1 of reaction sequence 1. Alternatively: Reaction R10907 (zwf), as in step 1 of reaction sequence 1.
2) D-Glucono-1,5-lactone 6-phosphate => 6-Phospho-D-gluconate. Reaction R02035 (SPG_1428), as in step 2 of reaction sequence 1.
3) 6-Phospho-D-gluconate => D-Ribulose 5-phosphate. Reaction R01528 (gnd), as in step 3 of reaction sequence 1. Alternatively: Reaction R10221 (gnd), as in step 3 of reaction sequence 1.
4) D-Ribulose 5-phosphate <=> D-Xylulose 5-phosphate (R01529, EC 5.1.3.1). Catalysed by ribulose-phosphate 3-epimerase: rpe (SPG_1884).
5) From the product of step 3: D-Ribulose 5-phosphate <=> D-Ribose 5-phosphate. D-Ribose 5-phosphate <=> D-Ribulose 5-phosphate (R01056, EC 5.3.1.6). Catalysed by ribose 5-phosphate isomerase A: ripA (SPG_0749).
6) D-Ribose 5-phosphate + D-Xylulose 5-phosphate <=> Sedoheptulose 7-phosphate + D-Glyceraldehyde 3-phosphate. Sedoheptulose 7-phosphate + D-Glyceraldehyde 3-phosphate <=> D-Ribose 5-phosphate + D-Xylulose 5-phosphate (R01641, EC 2.2.1.1). Catalysed by transketolase: tktA (SPG_1943), SPG_2064, SPG_2065.
7) Sedoheptulose 7-phosphate + D-Glyceraldehyde 3-phosphate <=> D-Erythrose 4-phosphate + D-Fructose 6-phosphate. Reaction R08575. No gene is listed for this step.
8) D-Erythrose 4-phosphate + D-Xylulose 5-phosphate <=> D-Fructose 6-phosphate + D-Glyceraldehyde 3-phosphate. D-Fructose 6-phosphate + D-Glyceraldehyde 3-phosphate <=> D-Erythrose 4-phosphate + D-Xylulose 5-phosphate (R01067, EC 2.2.1.1). Catalysed by transketolase: tktA, SPG_2064, SPG_2065.
9) D-Fructose 6-phosphate <=> alpha-D-Glucose 6-phosphate. alpha-D-Glucose 6-phosphate <=> D-Fructose 6-phosphate (R13199, EC 5.3.1.9). Catalysed by glucose-6-phosphate isomerase: pgi (SPG_2009).
10) alpha-D-Glucose 6-phosphate <=> beta-D-Glucose 6-phosphate (R02739, EC 5.3.1.9). Catalysed by glucose-6-phosphate isomerase: pgi.

## Reaction sequence 3 (genes listed for only part of it)
1) D-Ribulose 5-phosphate + Formaldehyde <=> D-arabino-Hex-3-ulose 6-phosphate. Reaction R05338. No gene is listed for this step.
2) D-arabino-Hex-3-ulose 6-phosphate <=> D-Fructose 6-phosphate. Reaction R05339. No gene is listed for this step.
3) D-Fructose 6-phosphate => D-Fructose 1,6-bisphosphate. ATP + D-Fructose 6-phosphate <=> ADP + D-Fructose 1,6-bisphosphate (R00756, EC 2.7.1.11). Catalysed by 6-phosphofructokinase 1: pfkA (SPG_0822).
4) D-Fructose 1,6-bisphosphate <=> D-Glyceraldehyde 3-phosphate. D-Fructose 1,6-bisphosphate <=> Glycerone phosphate + D-Glyceraldehyde 3-phosphate (R01068, EC 4.1.2.13). Catalysed by fructose-bisphosphate aldolase, class II: fba (SPG_0549).

## Further reactions
- 2-Dehydro-3-deoxy-6-phospho-D-gluconate <=> D-Glyceraldehyde 3-phosphate + Pyruvate (R05605, EC 4.1.2.14). Catalysed by 2-dehydro-3-deoxyphosphogluconate aldolase / (4S)-4-hydroxy-2-oxoglutarate aldolase: eda (SPG_0287).
- D-Ribose 5-phosphate <=> 5-Phospho-alpha-D-ribose 1-diphosphate. ATP + D-Ribose 5-phosphate <=> AMP + 5-Phospho-alpha-D-ribose 1-diphosphate (R01049, EC 2.7.6.1). Catalysed by ribose-phosphate pyrophosphokinase: prs1 (SPG_0034), prs2 (SPG_1015).
- 2-Dehydro-3-deoxy-D-gluconate => 2-Dehydro-3-deoxy-6-phospho-D-gluconate. ATP + 2-Dehydro-3-deoxy-D-gluconate <=> ADP + 2-Dehydro-3-deoxy-6-phospho-D-gluconate (R01541, EC 2.7.1.45). Catalysed by 2-dehydro-3-deoxygluconokinase: SPG_0288.
- D-Glyceraldehyde 3-phosphate => 3-Phospho-D-glycerate. D-Glyceraldehyde 3-phosphate + NADP+ + H2O <=> 3-Phospho-D-glycerate + NADPH + H+ (R01058, EC 1.2.1.9). Catalysed by glyceraldehyde-3-phosphate dehydrogenase (NADP+): SPG_1038.
- alpha-D-Glucose 6-phosphate <=> beta-D-Fructose 6-phosphate (R02740, EC 5.3.1.9). Catalysed by glucose-6-phosphate isomerase: pgi.
- alpha-D-Ribose 1-phosphate <=> D-Ribose 5-phosphate (R01057, EC 5.4.2.2, 5.4.2.7). Catalysed by phosphoglucomutase: SPG_1421; phosphopentomutase: SPG_0750.
- 2-Deoxy-D-ribose 1-phosphate <=> 2-Deoxy-D-ribose 5-phosphate (R02749, EC 5.4.2.7). Catalysed by phosphopentomutase: SPG_0750.
- 2-Deoxy-D-ribose 5-phosphate <=> D-Glyceraldehyde 3-phosphate. 2-Deoxy-D-ribose 5-phosphate <=> D-Glyceraldehyde 3-phosphate + Acetaldehyde (R01066, EC 4.1.2.4). Catalysed by deoxyribose-phosphate aldolase: deoC (SPG_0763).

The pathway described above: Pentose phosphate pathway - Streptococcus pneumoniae G54 (serotype 19F)
KEGG pathway spx00030
Class: Metabolism > Carbohydrate metabolism

## Modules complete in this genome
- PRPP biosynthesis, ribose-5P => PRPP (M00005)
- Pentose phosphate pathway, oxidative phase, glucose-6P => ribulose-5P (M00006)
